Pathway: Pinene, camphor and geraniol degradation - Mesorhizobium sp. PAMC28654
KEGG pathway mesi00907
Organism: Mesorhizobium sp. PAMC28654 (Prokaryotes > Bacteria > Alphaproteobacteria > Mesorhizobium)
Derived from the reference map by orthology, which does not show that the pathway is active here.
Only part of this genome's gene assignments is listed here.
Class: Metabolism > Metabolism of terpenoids and polyketides

Reactions:
  (2E)-5-Methylhexa-2,4-dienoyl-CoA => 3-Hydroxy-5-methylhex-4-enoyl-CoA. (2E)-5-Methylhexa-2,4-dienoyl-CoA + H2O <=> 3-Hydroxy-5-methylhex-4-enoyl-CoA (R08093, EC 4.2.1.17). Catalysed by enoyl-CoA hydratase: LGH82_14355.
  cis-2-Methyl-5-isopropylhexa-2,5-dienoyl-CoA => 3-Hydroxy-2,6-dimethyl-5-methylene-heptanoyl-CoA. cis-2-Methyl-5-isopropylhexa-2,5-dienoyl-CoA + H2O <=> 3-Hydroxy-2,6-dimethyl-5-methylene-heptanoyl-CoA (R06411, EC 4.2.1.17). Catalysed by enoyl-CoA hydratase: LGH82_14355.
  trans-2-Methyl-5-isopropylhexa-2,5-dienoyl-CoA => 3-Hydroxy-2,6-dimethyl-5-methylene-heptanoyl-CoA. trans-2-Methyl-5-isopropylhexa-2,5-dienoyl-CoA + H2O <=> 3-Hydroxy-2,6-dimethyl-5-methylene-heptanoyl-CoA (R06412, EC 4.2.1.17). Catalysed by enoyl-CoA hydratase: LGH82_14355.
